One subsystem of AGORA2 Enterococcus faecalis T19, a genome-scale metabolic model of Enterococcus faecalis T19, version 2.01: 16 reactions and 8 genes.

reaction | equation | compartment | EC | gene rule | PMID
(S)-2-methylbutanoyl-CoA:enzyme N6-(dihydrolipoyl)lysine S-(2-methylbutanoyl)transferase | 2-methylbutanoyl-CoA(4-) + dihydrolipoamide <-> S-(2-Methylbutanoyl)-dihydrolipoamide + Coenzyme A | cytosol | 2.3.1.168 | WO7_RS11375 | -
3-methylbutanoyl-CoA:enzyme N6-(dihydrolipoyl)lysine | dihydrolipoamide + Isovaleryl-CoA <-> S-(2-Methylbutanoyl)-dihydrolipoamide + Coenzyme A | cytosol | 2.3.1.168 | WO7_RS11375 | -
LPAMMBT2 | 2-Methyl-1-hydroxybutyl-TPP + lipoamide <-> S-(2-Methylbutanoyl)-dihydrolipoamide + Thiamine diphosphate | cytosol | 1.2.4.4 | WO7_RS11380 and WO7_RS11385 | -
Branched-chain alpha-keto acid dehydrogenase, E1 component, beta subunit (EC 1.2.4.4) | 3-methyl-2-oxobutanoate + proton + Thiamine diphosphate -> 2-Methyl-1-hydroxypropyl-TPP + Carbon dioxide | cytosol | 1.2.4.4 | WO7_RS11385 and WO7_RS11380 | -
LPAMMPT | 2-Methyl-1-hydroxypropyl-TPP + lipoamide <-> S-(2-Methylpropanoyl)-dihydrolipoamide + Thiamine diphosphate | cytosol | 1.2.4.4 | WO7_RS11380 and WO7_RS11385 | -
2-methylpropanoyl-coa[c]:enzyme N6-(dihydrolipoyl)lysine | dihydrolipoamide + isobutyryl-CoA(4-) <-> S-(2-Methylpropanoyl)-dihydrolipoamide + Coenzyme A | cytosol | 2.3.1.168 | WO7_RS11375 | -
3 methyl 2 oxopentanoate decarboxylase | 3-methyl-2-oxopentanoate + proton + Thiamine diphosphate -> 2-Methyl-1-hydroxybutyl-TPP + Carbon dioxide | cytosol | 1.2.4.4 | WO7_RS11385 and WO7_RS11380 | -
4-methyl-2-oxopentanoate decarboxylase | 4-methyl-2-oxopentanoate + proton + Thiamine diphosphate -> 3-Methyl-1-hydroxybutyl-TPP + Carbon dioxide | cytosol | 1.2.4.4 | WO7_RS11380 and WO7_RS11385 | -
LPAMMBT | 3-Methyl-1-hydroxybutyl-TPP + lipoamide <-> S-(3-Methylbutanoyl)-dihydrolipoamide + Thiamine diphosphate | cytosol | 1.2.4.4 | WO7_RS11385 and WO7_RS11380 | -
pyruvatethiamin diphosphate acetaldehydetransferase | proton + Pyruvate + Thiamine diphosphate -> Carbon dioxide + Hydroxy ethyl Thiamin diphosphate | cytosol | 2.2.1.6 | WO7_RS09540 or (WO7_RS10240 and WO7_RS10235) | -
Lipoamide synthase | S-Acetyldihydrolipoamide + Thiamine diphosphate -> Hydroxy ethyl Thiamin diphosphate + lipoamide | cytosol | 1.2.4.1 | WO7_RS10235 and WO7_RS10240 | -
Isoleucine Transaminase | 2-Oxoglutarate + L-isoleucine <-> 3-methyl-2-oxopentanoate + L-glutamate | cytosol | 2.6.1.42 | 1169300.3.1735_18.peg | -
Leucine Transaminase | 2-Oxoglutarate + L-leucine <-> 4-methyl-2-oxopentanoate + L-glutamate | cytosol | 2.6.1.42, 2.6.1.6, 2.6.1.67 | 1169300.3.1735_18.peg | -
Valine Transaminase | 2-Oxoglutarate + L-valine <-> 3-methyl-2-oxobutanoate + L-glutamate | cytosol | 2.6.1.42, 2.6.1.6 | 1169300.3.1735_18.peg | -
methylmalonate-semialdehyde dehydrogenase | 2-methyl-3-oxopropanoate + Coenzyme A + Nicotinamide adenine dinucleotide -> Carbon dioxide + Nicotinamide adenine dinucleotide - reduced + Propanoyl-CoA | cytosol | 1.2.1.27 | WO7_RS13975 | -
methylmalonate-semialdehyde dehydrogenase (malonic semialdehyde) | Coenzyme A + 3-oxopropanoate + Nicotinamide adenine dinucleotide -> Acetyl-CoA + Carbon dioxide + Nicotinamide adenine dinucleotide - reduced | cytosol | 1.2.1.27 | WO7_RS13975 | -

Subsystem: Valine, leucine, and isoleucine metabolism